Reactions with no subsystem in Lachnoclostridium sp. An138 (metagenomic species pangenome msp_0814) (part 1 of 2)
Subsystem of Gut microbiome atlas model msp_0814, a genome-scale metabolic model of Lachnoclostridium sp. An138 (metagenomic species pangenome msp_0814). It holds 282 reactions.

1. Triphosphate phosphohydrolase, EC 3.6.1.25, 3.6.1.1
   Phosphate + PPi -> H2O + Triphosphate  (cytosol)

2. ATP:polyphosphate phosphotransferase, EC 2.7.4.1
   ADP + H+ + Triphosphate -> ATP + PPi  (cytosol)

3. adenylate kinase (Inorganic triphosphate), EC 2.7.4.3
   AMP + H+ + Triphosphate <-> ADP + PPi  (cytosol)

4. Adenosine 3',5'-bisphosphate 3'(2')-phosphohydrolase, EC 3.1.3.7
   H2O + Adenosine 3-5-bisphosphate -> Phosphate + AMP + H+  (cytosol)

5. D-Mannitol-1-phosphate:NAD+ 5-oxidoreductase, EC 1.1.1.17
   NAD + D-mannitol-1-phosphate <-> NADH + H+ + D-fructose-6-phosphate  (cytosol)

6. Pyrophosphate:D-fructose-6-phosphate 1-phosphotransferase, EC 2.7.1.90
   PPi + D-fructose-6-phosphate -> Phosphate + H+ + D-fructose-1,6-bisphosphate  (cytosol)

7. CTP:D-fructose-6-phosphate 1-phosphotransferase, EC 2.7.1.11
   CTP + D-fructose-6-phosphate -> CDP + D-fructose-1,6-bisphosphate  (cytosol)

8. CTP:pyruvate O2-phosphotransferase, EC 2.7.1.40
   Phosphoenolpyruvate + CDP -> Pyruvate + CTP  (cytosol)

9. Cystathionine L-homocysteine-lyase (deaminating), EC 4.4.1.8
   H2O + Cystathionine <-> NH3 + Pyruvate + Homocysteine  (cytosol)

10. 2-Acetolactate pyruvate-lyase (carboxylating), EC 2.2.1.6
   TPP + ALCTT <-> Pyruvate + 2-Hydroxyethyl-ThPP  (cytosol)

11. rxn05938, EC 1.2.7.1
   CoA + Pyruvate + Oxidizedferredoxin -> CO2 + Acetyl-CoA + H+ + Reducedferredoxin  (cytosol)

12. Acetyl-CoA:carbon-dioxide ligase (ADP-forming), EC 6.4.1.2
   Acetyl-CoA + Carboxybiotin-carboxyl-carrier protein -> Malonyl-CoA + Holo-[carboxylase]  (cytosol)

13. Biomass_Bacteria
   54.613 H2O + 59.98 ATP + 0.001787 NAD + 4.5e-05 NADH + 0.000335 NADPH + 0.000112 NADP + 0.000168 CoA + 0.01128 NH3 + 0.000223 FAD + 0.000223 Pyridoxal phosphate + 0.000223 S-Adenosyl-L-methionine + 0.000279 Acetyl-CoA + 0.2557 L-Glutamate + 0.000223 Heme + 0.003008 Mn2+ + 0.5953 Glycine + 0.003008 Zn2+ + 0.4991 L-Alanine + 0.2091 GTP + 0.3334 L-Lysine + 0.2342 L-Aspartate + 0.000223 GSH + 0.00376 Sulfate + 0.2874 L-Arginine + 0.1298 CTP + 0.2557 L-Glutamine + 0.2097 L-Serine + 0.000223 TPP + 0.003008 Cu2+ + 0.1493 L-Methionine + 0.1401 UTP + 0.004512 Ca2+ + 0.05523 L-Tryptophan + 0.18 L-Phenylalanine + 0.134 L-Tyrosine + 3.1e-05 Malonyl-CoA + 9.8e-05 Succinyl-CoA + 0.08899 L-Cysteine + 0.000223 Tetrahydrofolate + 0.004512 Cl- + 0.4378 L-Leucine + 0.02481 dATP + 0.03327 Putrescine + 0.0921 L-Histidine + 0.000223 5-10-Methylenetetrahydrofolate + 0.2148 L-Proline + 0.2342 L-Asparagine + 0.003008 Co2+ + 0.4119 L-Valine + 0.2465 L-Threonine + 0.000223 10-Formyltetrahydrofolate + 0.000223 Chorismate + 0.000223 Riboflavin + 0.02561 dGTP + 0.007519 Mg + 0.006744 Spermidine + 0.2823 L-Isoleucine + 0.000223 5-Methyltetrahydrofolate + 0.02561 dCTP + 0.02481 TTP + 0.000223 Siroheme + 5.5e-05 Bactoprenyl diphosphate + 0.006767 Fe2+ + 0.006767 fe3 + 0.001345 two linked disacharide tripeptide murein units (uncrosslinked, middle of chain) + 0.000605 two disacharide linked murein units, tripeptide crosslinked tetrapeptide (A2pm->D-ala) (middle of chain) + 0.005381 two linked disacharide tetrapeptide murein units (uncrosslinked, middle of chain) + 0.005448 two disacharide linked murein units, tetrapeptide corsslinked tetrapeptide (A2pm->D-ala) (middle of chain) + 0.000673 three disacharide linked murein units (tetrapeptide crosslinked tetrapeptide (A2pm->D-ala) & tetrapeptide corsslinked tetrapeptide (A2pm->D-ala)) (middle of chain) -> 59.81 ADP + 58.8062 Phosphate + 0.7498 PPi + 59.81 H+ + Biomass  (cytosol)

14. Spermidine acetyltransferase (N8), EC 2.3.1.57
   Acetyl-CoA + Spermidine -> CoA + H+ + N8-Acetylspermidine  (cytosol)

15. Spermidine acetyltransferase (spermine), EC 2.3.1.57
   2 Acetyl-CoA + Spermine -> 2 CoA + 2 H+ + N1,N12-Diacetylspermine  (cytosol)

16. acetyl-CoA:phosphinothricin N-acetyltransferase, EC 2.3.1.183
   Acetyl-CoA + Phosphinothricin <-> CoA + N-Acetylphinothricin  (cytosol)

17. L-Glutamate:ferredoxin oxidoreductase (transaminating), EC 1.4.7.1
   2 L-Glutamate + Oxidizedferredoxin <-> 2-Oxoglutarate + L-Glutamine + 2 H+ + Reducedferredoxin  (cytosol)

18. 4-Hydroxy-L-glutamate:2-oxoglutarate aminotransferase, EC 2.6.1.23, 2.6.1.1
   2-Oxoglutarate + 4-Hydroxy-L-glutamate <-> L-Glutamate + 4-Hydroxy-2-oxoglutarate  (cytosol)

19. 10-Formyltetrahydrofolate:L-glutamate ligase (ADP-forming), EC 6.3.2.12, 6.3.2.17
   ATP + L-Glutamate + 10-Formyltetrahydrofolate -> ADP + Phosphate + H+ + 10-Formyl-THF-L-glutamate  (cytosol)

20. 10-Formyltetrahydrofolyl L-glutamate:L-glutamate gamma-ligase, EC 6.3.2.17
   ATP + L-Glutamate + 10-Formyl-THF-L-glutamate -> ADP + Phosphate + H+ + 10-Formyl-THF-polyglutamate  (cytosol)

21. Oxalosuccinate:NADP+ oxidoreductase (decarboxylating), EC 1.1.1.42
   NADPH + CO2 + 2-Oxoglutarate -> NADP + 2 H+ + Oxalosuccinate  (cytosol)

22. 2-oxoglutarate synthase (rev), EC 1.2.7.3
   CO2 + H+ + Succinyl-CoA + Reducedferredoxin <-> CoA + 2-Oxoglutarate + Oxidizedferredoxin  (cytosol)

23. rxn11732, EC 1.1.1.95
   NADH + 2-Oxoglutarate + H+ -> NAD + 2-Hydroxyglutarate  (cytosol)

24. 2-oxobutanoate:ferredoxin 2-oxidoreductase (CoA-propionylating), EC 1.2.7.1, 1.2.7.2
   CoA + 2-Oxobutyrate + Oxidizedferredoxin <-> CO2 + H+ + Propionyl-CoA + Reducedferredoxin  (cytosol)

25. Phosphoenolpyruvate:protein-L-histidine N-pros-phosphotransferase, EC 2.7.3.9
   Pyruvate + H+ + Protein N-pros-phosphohistidine -> Phosphoenolpyruvate + Protein histidine  (cytosol)

26. UTP:pyruvate O2-phosphotransferase, EC 2.7.1.40
   UDP + Phosphoenolpyruvate -> Pyruvate + UTP  (cytosol)

27. PDH2, EC 1.2.7.1
   CoA + Pyruvate + FMN + H+ -> CO2 + Acetyl-CoA + FMNH2  (cytosol)

28. TMDSf, EC 2.1.1.45
   5-10-Methylenetetrahydrofolate + dUMP + FMNH2 <-> FMN + Tetrahydrofolate + dTMP  (cytosol)

29. 5,6,7,8-Tetrahydrofolate:NAD+ oxidoreductase, EC 1.5.1.3
   NAD + Tetrahydrofolate -> NADH + 3 H+ + Folate  (cytosol)

30. 5,6,7,8-Tetrahydrofolate:NADP+ oxidoreductase, EC 1.5.1.3
   NADP + Tetrahydrofolate -> NADPH + 3 H+ + Folate  (cytosol)

31. rxn90004, EC 2.7.1.40
   Pyruvate + dCTP <-> Phosphoenolpyruvate + dCDP  (cytosol)

32. ITP:pyruvate O2-phosphotransferase, EC 2.7.1.40
   Phosphoenolpyruvate + IDP -> Pyruvate + ITP  (cytosol)

33. rxn90005, EC 2.7.1.40
   Pyruvate + TTP <-> Phosphoenolpyruvate + dTDP  (cytosol)

34. ITP:D-fructose-6-phosphate 1-phosphotransferase, EC 2.7.1.11
   ITP + D-fructose-6-phosphate -> IDP + D-fructose-1,6-bisphosphate  (cytosol)

35. adentylate kinase (ITP), EC 2.7.4.3
   AMP + ITP <-> ADP + IDP  (cytosol)

36. ITP:Sedoheptulose 7-phosphate 1-phosphotransferase, EC 2.7.1.11
   ITP + Sedoheptulose7-phosphate -> IDP + Sedoheptulose 1,7-bisphosphate  (cytosol)

37. UTP:D-fructose-6-phosphate 1-phosphotransferase, EC 2.7.1.11
   UTP + D-fructose-6-phosphate -> UDP + D-fructose-1,6-bisphosphate  (cytosol)

38. UTP:Sedoheptulose 7-phosphate 1-phosphotransferase, EC 2.7.1.11
   UTP + Sedoheptulose7-phosphate -> UDP + Sedoheptulose 1,7-bisphosphate  (cytosol)

39. (S)-2-Aceto-2-hydroxybutanoate pyruvate-lyase (carboxylating), EC 2.2.1.6
   2-Oxobutyrate + 2-Hydroxyethyl-ThPP -> TPP + 2-Aceto-2-hydroxybutanoate  (cytosol)

40. D-xylulose-5-phosphate:thiamin diphosphate, EC 2.2.1.1, 2.2.1.3
   TPP + D-Xylulose5-phosphate <-> Glyceraldehyde3-phosphate + 2-(1,2-Dihydroxyethyl)-TPP  (cytosol)

41. D-Sedoheptulose-7-phosphate:thiamin diphosphate, EC 2.2.1.1
   TPP + Sedoheptulose7-phosphate <-> ribose-5-phosphate + 2-(1,2-Dihydroxyethyl)-TPP  (cytosol)

42. CTP:Sedoheptulose 7-phosphate 1-phosphotransferase, EC 2.7.1.11
   CTP + Sedoheptulose7-phosphate -> CDP + Sedoheptulose 1,7-bisphosphate  (cytosol)

43. ribonucleoside-triphosphate reductase (CTP) (flavodoxin)
   CTP + flavodoxin (reduced) <-> H2O + dCTP + flavodoxin (oxidized)  (cytosol)

44. flavodoxin reductase (NADPH), EC 1.18.1.2
   NADPH + H+ + flavodoxin (oxidized) <-> NADP + flavodoxin (reduced)  (cytosol)

45. ribonucleoside-triphosphate reductase (ATP) (flavodoxin)
   ATP + flavodoxin (reduced) <-> H2O + dATP + flavodoxin (oxidized)  (cytosol)

46. rxn90003, EC 2.7.2.3
   H+ + dATP + 3-Phosphoglycerate <-> dADP + 1,3-Bisphospho-D-glycerate  (cytosol)

47. rxn90002, EC 2.7.2.3
   H+ + 3-Phosphoglycerate + dGTP <-> 1,3-Bisphospho-D-glycerate + dGDP  (cytosol)

48. mevalonate kinase (ctp), EC 2.7.1.36
   CTP + Mevalonic acid -> CDP + 5-phosphomevalonate  (cytosol)

49. phosphopantothenate-cysteine ligase, EC 6.3.2.5
   CTP + L-Cysteine + 4-phosphopantothenate -> Phosphate + H+ + CDP + (R)-4'-Phosphopantothenoyl-L-cysteine  (cytosol)

50. D-Glucose-6-phosphate ketol-isomerase, EC 5.3.1.9
   D-glucose-6-phosphate <-> D-fructose-6-phosphate  (cytosol)

51. ATP:D-fructose 6-phosphotransferase, EC 2.7.1.1, 2.7.1.4
   ATP + D-Fructose -> ADP + D-fructose-6-phosphate  (cytosol)

52. trans-1,2-dihydrobenzene-1,2-diol:NADP+ oxidoreductase, EC 1.3.1.20
   NADP + trans-1,2-Dihydrobenzene-1,2-diol -> NADPH + H+ + Catechol  (cytosol)

53. 6-Phospho-beta-D-glucosyl-(1,4)-D-gluxose glucohydrolase, EC 3.2.1.86
   H2O + cellobiose 6-phoshate -> D-Glucose + D-glucose-6-phosphate  (cytosol)

54. Amylomaltase (maltohexaose), EC 2.4.1.25
   Maltose + Maltohexaose <-> D-Glucose + Maltoheptaose  (cytosol)

55. Glucokinase, EC 2.7.1.2
   ATP + D-Glucose -> ADP + beta-D-Glucose 6-phosphate  (cytosol)

56. Glycerone phosphate phosphohydrolase (alkaline optimum), EC 3.1.3.1
   H2O + Glycerone-phosphate -> Phosphate + H+ + Glycerone  (cytosol)

57. Dethiobiotin:sulfur sulfurtransferase, EC 2.8.1.6
   2 S + Dethiobiotin -> BIOT + H2S  (cytosol)

58. 5-Methyltetrahyfrofolate:(acceptor) oxidoreductase, EC 1.5.1.20, 1.7.99.5
   5-10-Methylenetetrahydrofolate + FADH2 <-> FAD + 5-Methyltetrahydrofolate  (cytosol)

59. S-(5-deoxy-D-ribos-5-yl)-L-homocysteine homocysteine-lyase, EC 4.4.1.21
   H2O + S-Ribosylhomocysteine -> D-Ribose + Homocysteine  (cytosol)

60. citrate hydro-lyase, EC 4.2.1.3
   Citrate <-> Isocitrate  (cytosol)

61. 3-methyl-2-oxobutanoate:[dihydrolipoyllysine-residue, EC 1.2.4.4
   H+ + 3-Methyl-2-oxobutanoate + Lipoamide -> CO2 + S-(2-Methylpropionyl)-dihydrolipoamide  (cytosol)

62. 4-methyl-2-oxopentanoate:[dihydrolipoyllysine-residue, EC 1.2.4.4
   H+ + 4MOP + Lipoamide -> CO2 + S-(3-Methylbutanoyl)-dihydrolipoamide  (cytosol)

63. Pyrimidine-5'-nucleotide phosphoribo(deoxyribo)hydrolase, EC 3.2.2.10
   H2O + Pyrimidine 5'-nucleotide -> 3 H+ + ribose-5-phosphate + Pyrimidine  (cytosol)

64. ATP:streptomycin 3''-adenylyltransferase, EC 2.7.7.47
   ATP + Streptomycin -> PPi + 3''-Adenylylstreptomycin  (cytosol)

65. 2-Acyl-sn-glycero-3-phosphocholine acylhydrolase, EC 3.1.1.5
   H2O + 3-Lysolecithin -> Carboxylic acid + H+ + Glycerophosphocholine  (cytosol)

66. (R)-10-Hydroxystearate 10-hydro-lyase, EC 4.2.1.53
   H2O + Oleate -> (R)-10-Hydroxystearate  (cytosol)

67. 2-Propyn-1-al:NAD+ oxidoreductase, EC 1.2.1.3
   H2O + NAD + 2-Propyn-1-al -> NADH + 2 H+ + Propynoate  (cytosol)

68. dTDPglucose 4-epimerase, EC 5.1.3.2
   dTDPglucose <-> dTDP-galactose  (cytosol)

69. (2R,3S)-2,3-dimethylmalate hydro-lyase (dimethylmaleate-forming), EC 4.2.1.85
   (2R,3S)-2,3-Dimethylmalate <-> H2O + Dimethylmaleic acid  (cytosol)

70. 2,5-Dihydroxypyridine:oxygen 5,6-oxidoreductase, EC 1.13.11.9
   H2O + O2 + 2,5-Dihydroxypyridine -> Formate + 2 H+ + Maleamate  (cytosol)

71. S-Adenosyl-L-methionine:uroporphyrin-III C-methyltransferase, EC 2.1.1.107
   2 S-Adenosyl-L-methionine + 2 H+ + Uroporphyrin III <-> 2 S-Adenosyl-homocysteine + Sirohydrochlorin  (cytosol)

72. S-adenosyl-L-methionine:cobalt-factor-II C20-methyltransferase, EC 2.1.1.151
   S-Adenosyl-L-methionine + Cobalt-precorrin 2 <-> S-Adenosyl-homocysteine + H+ + Cobalt-precorrin 3  (cytosol)

73. uroporphyrinogen methyltransferase, EC 2.1.1.107
   2 S-Adenosyl-L-methionine + UroporphyrinogenIII <-> 2 S-Adenosyl-homocysteine + 4 H+ + Sirohydrochlorin  (cytosol)

74. sirohydrochlorin ferrochelatase
   Fe2+ + Sirohydrochlorin <-> 2 H+ + Siroheme  (cytosol)

75. N-Acetylmuramoyl-Ala amidohydrolase, EC 3.5.1.28
   H2O + N-Acetylmuramoyl-Ala <-> L-Alanine + N-Acetyl-D-muramoate  (cytosol)

76. N-Acetylmuramoyl-Ala amidohydrolase, EC 3.5.1.28
   H2O + N-Acetylmuramoyl-Ala <-> L-Alanine + N-Acetylmuramate  (cytosol)

77. (S)-3-Methyl-2-oxopentanoate:[dihydrolipoyllysine-residue, EC 1.2.4.4
   H+ + Lipoamide + 3MOP -> CO2 + S-(2-Methylbutanoyl)-dihydrolipoamide  (cytosol)

78. (S)-4-Amino-5-oxopentanoate:NADP+ 5-oxidoreductase, EC 1.2.1.41
   NADP + Phosphate + L-Glutamate1-semialdehyde <-> NADPH + L-Glutamyl 1-phosphate  (cytosol)

79. 1-(1-Alkenyl)-sn-glycero-3-phosphocholine acylhydrolase, EC 3.1.1.5
   H2O + 1-Alkenylglycerophosphocholine -> H+ + Glycerophosphocholine + Alkenate  (cytosol)

80. ATP:L-methione S-adenosyltransferase, EC 2.5.1.6
   H2O + ATP + Selenomethionine <-> Phosphate + PPi + Se-Adenosylselenomethionine  (cytosol)

81. dTDP-6-deoxy-L-mannose:NADP+ 4-oxidoreductase, EC 1.1.1.133
   NADPH + H+ + GDP-4-oxo-L-rhamnose -> NADP + GDP-L-rhamnose  (cytosol)

82. rxn03282, EC 1.1.1.1
   NAD + 5beta-Cholestane-3alpha,7alpha,26-triol <-> NADH + H+ + 3alpha,7alpha-Dihydroxy-5beta-cholestan-26-al  (cytosol)

83. 3alpha,7alpha-Dihydroxy-5beta-cholestan-26-al:NAD+ oxidoreductase, EC 1.2.1.3
   H2O + NAD + 3alpha,7alpha-Dihydroxy-5beta-cholestan-26-al -> NADH + 2 H+ + 3alpha,7alpha-Dihydroxy-5beta-cholestanate  (cytosol)

84. UDP-N-acetylglucosamine-N-acetylmuramyl-(pentapeptide)pyrophosphoryl-undecaprenol N-acetylglucosamine transferase, EC 2.4.1.227
   UDP-N-acetylglucosamine + N-acetylmuramoyl-L-alanyl-D-glutamyl-L-lysyl-D-alanyl-D-alanine-diphosphoundecaprenol <-> UDP + Undecaprenyl-diphospho-N-acetylmuramoyl-(N-acetylglucosamine)-L-alanyl-D-glutamyl-L-lysyl-D-alanyl-D-alanine  (cytosol)

85. Undecaprenyl-diphospho-N-acetylmuramoyl-(N-acetylglucosamine)-, EC 6.3.1.2
   ATP + NH3 + Undecaprenyl-diphospho-N-acetylmuramoyl-(N-acetylglucosamine)-L-alanyl-D-glutamyl-L-lysyl-D-alanyl-D-alanine -> ADP + Phosphate + H+ + Undecaprenyl-diphospho-N-acetylmuramoyl-(N-acetylglucosamine)-L-alanyl-D-glutaminyl-L-lysyl-D-alanyl-D-alanine  (cytosol)

86. Undecaprenyl-diphospho-N-acetylmuramoyl-(N-acetylglucosamine)-, EC 6.3.1.2
   ATP + NH3 + Undecaprenyl-diphospho-N-acetylmuramoyl--N-acetylglucosamine-L-ala-D-glu-meso-2-6-diaminopimeloyl-D-ala-D-ala -> ADP + Phosphate + H+ + Undecaprenyl-diphospho-N-acetylmuramoyl-(N-acetylglucosamine)-L-alanyl-D-glutaminyl-meso-2,6-diaminopimeloyl-D-alanyl-D-alanine  (cytosol)

87. rxn03548, EC 1.1.1.1
   trans-3-Chloro-2-propene-1-ol -> 2 H+ + 3-Chloroallyl aldehyde  (cytosol)

88. ADPglucose:sn-glycerol-3-phosphate 2-beta-D-glucosyltransferase, EC 1.2.1.3
   H2O + 3-Chloroallyl aldehyde -> 3 H+ + cis-3-Chloroacrylic acid  (cytosol)

89. rxn03549, EC 1.1.1.1
   cis-3-Chloro-2-propene-1-ol -> 2 H+ + 3-Chloroallyl aldehyde  (cytosol)

90. trans-hexaprenyltranstransferase, EC 2.5.1.30
   Isopentenyldiphosphate + all-trans-Hexaprenyl diphosphate -> PPi + all-trans-Heptaprenyl diphosphate  (cytosol)

91. L-iditol:NAD+ 2-oxidoreductase, EC 1.1.1.14
   NADH + H+ + L-Sorbose -> NAD + L-Iditol  (cytosol)

92. di-trans,poly-cis-decaprenyl-diphosphate:isopentenyl-diphosphate, EC 2.5.1.31
   Isopentenyldiphosphate + all trans Decaprenyl diphosphate -> PPi + Bactoprenyl diphosphate  (cytosol)

93. murein polymerizing transglycosylase 2 (three linked units)
   Undecaprenyl-diphospho-N-acetylmuramoyl--N-acetylglucosamine-L-ala-D-glu-meso-2-6-diaminopimeloyl-D-ala-D-ala + two linked disacharide pentapeptide murein units (uncrosslinked, middle of chain) <-> Bactoprenyl diphosphate + three linked disacharide pentapeptide murein units (uncrosslinked, middle of chain)  (cytosol)

94. murein crosslinking transpeptidase 1A:(A2pm->D-ala) (periplasm)
   three linked disacharide pentapeptide murein units (uncrosslinked, middle of chain) <-> 2 D-Alanine + three disacharide linked murein units (pentapeptide crosslinked tetrapeptide (A2pm->D-ala) tetrapeptide corsslinked tetrapeptide (A2pm->D-ala)) (middle of chain)  (cytosol)

95. murein D,D-carboxypeptidase (murein5px4p) (periplasm), EC 3.4.16.4
   H2O + two disacharide linked murein units, pentapeptide crosslinked tetrapeptide (A2pm->D-ala) (middle of chain) <-> D-Alanine + two disacharide linked murein units, tetrapeptide corsslinked tetrapeptide (A2pm->D-ala) (middle of chain)  (cytosol)

96. murein D,D-carboxypeptidase (murein5px4px4p) (periplasm), EC 3.4.16.4
   H2O + three disacharide linked murein units (pentapeptide crosslinked tetrapeptide (A2pm->D-ala) tetrapeptide corsslinked tetrapeptide (A2pm->D-ala)) (middle of chain) <-> D-Alanine + three disacharide linked murein units (tetrapeptide crosslinked tetrapeptide (A2pm->D-ala) & tetrapeptide corsslinked tetrapeptide (A2pm->D-ala)) (middle of chain)  (cytosol)

97. murein D,D-carboxypeptidase (murein5p5p) (periplasm), EC 3.4.16.4
   H2O + two linked disacharide pentapeptide murein units (uncrosslinked, middle of chain) <-> D-Alanine + two linked disacharide pentapeptide and tetrapeptide murein units (uncrosslinked, middle of chain)  (cytosol)

98. murein D,D-carboxypeptidase (murein5p4p) (periplasm), EC 3.4.16.4
   H2O + two linked disacharide pentapeptide and tetrapeptide murein units (uncrosslinked, middle of chain) <-> D-Alanine + two linked disacharide tetrapeptide murein units (uncrosslinked, middle of chain)  (cytosol)

99. murein D,D-carboxypeptidase (murein5p3p) (periplasm), EC 3.4.16.4
   H2O + two linked disacharide pentapeptide and tripeptide murein units (uncrosslinked, middle of chain) <-> D-Alanine + two linked disacharide tetrapeptide and tripeptide murein units (uncrosslinked, middle of chain)  (cytosol)

100. murein L,D-carboxypeptidase (murein4p4p) (periplasm), EC 3.4.17.13
   H2O + two linked disacharide tetrapeptide murein units (uncrosslinked, middle of chain) <-> D-Alanine + two linked disacharide tetrapeptide and tripeptide murein units (uncrosslinked, middle of chain)  (cytosol)

101. murein L,D-carboxypeptidase (murein4p3p) (periplasm), EC 3.4.17.13
   H2O + two linked disacharide tetrapeptide and tripeptide murein units (uncrosslinked, middle of chain) <-> D-Alanine + two linked disacharide tripeptide murein units (uncrosslinked, middle of chain)  (cytosol)

102. murein D,D-endopeptidase (murein5px4p) (periplasm)
   H2O + two disacharide linked murein units, pentapeptide crosslinked tetrapeptide (A2pm->D-ala) (middle of chain) <-> two linked disacharide pentapeptide and tetrapeptide murein units (uncrosslinked, middle of chain)  (cytosol)

103. tetradecanoyl-ACP:[acyl-carrier-protein] transferase, EC 2.3.1.1
   CoA + Myristoyl-ACP <-> Myristoyl-CoA + ACP  (cytosol)

104. G3POA_BS, EC 2.3.1.15
   Glycerol-3-phosphate + 0.1 Palmitoyl-CoA + 0.03 strcoa + 0.03 Myristoyl-CoA + 0.07 fa11coa + 0.17 fa12coa + 0.01 fa1coa + 0.2 fa3coa + 0.34 fa4coa + 0.05 fa6coa <-> CoA + 0.01 1ag3p_BS  (cytosol)

105. glycerol-3-phosphate O-acyltransferase, EC 2.3.1.15
   Glycerol-3-phosphate + 0.1 Palmitoyl-CoA + 0.03 strcoa + 0.03 Myristoyl-CoA + 0.07 Iso-C17:0 CoA + 0.17 Anteiso-C17:0 CoA + 0.01 Iso-C14:0 CoA + 0.2 Iso-C15:0 CoA + 0.34 Anteiso-C15:0 CoA + 0.05 Iso-C16:0 CoA <-> CoA + 0.01 1ag3p_BS  (cytosol)

106. myristoyl-glycerol-3-phosphate O-acyltransferase, EC 2.3.1.15
   Glycerol-3-phosphate + Myristoyl-CoA -> CoA + 1-tetradecanoyl-sn-glycerol 3-phosphate  (cytosol)

107. 1-tetradecanoyl-sn-glycerol 3-phosphate O-acyltransferase (n-C14:0), EC 2.3.1.51
   Myristoyl-ACP + 1-tetradecanoyl-sn-glycerol 3-phosphate -> ACP + 1,2-ditetradecanoyl-sn-glycerol 3-phosphate  (cytosol)

108. 1-tetradec-7-enoyl-sn-glycerol 3-phosphate O-acyltransferase (n-C14:1), EC 2.3.1.51
   Tetradecenoyl-ACP + 1-tetradec-7-enoyl-sn-glycerol 3-phosphate <-> ACP + 1,2-ditetradec-7-enoyl-sn-glycerol 3-phosphate  (cytosol)

109. 1-octadec-7-enoyl-sn-glycerol 3-phosphate O-acyltransferase (n-C18:1), EC 2.3.1.51
   Octadecenoyl-ACP + 1-octadec-11-enoyl-sn-glycerol 3-phosphate <-> ACP + 1,2-dioctadec-11-enoyl-sn-glycerol 3-phosphate  (cytosol)

110. glycerol-3-phosphate acyltransferase (C14:1), EC 2.3.1.15
   Glycerol-3-phosphate + Tetradecenoyl-ACP <-> ACP + 1-tetradec-7-enoyl-sn-glycerol 3-phosphate  (cytosol)

111. glycerol-3-phosphate acyltransferase (C18:1), EC 2.3.1.15
   Glycerol-3-phosphate + Octadecenoyl-ACP <-> ACP + 1-octadec-11-enoyl-sn-glycerol 3-phosphate  (cytosol)

112. Lysophospholipase L1 (2-acylglycerophosphotidate, n-C18:1) (periplasm), EC 3.1.1.5
   H2O + 1-octadec-11-enoyl-sn-glycerol 3-phosphate -> H+ + Glycerol-3-phosphate + octadecenoate  (cytosol)

113. glycerol-3-phosphate acyltransferase (C12:0), EC 2.3.1.15
   Glycerol-3-phosphate + Dodecanoyl-ACP -> ACP + 1-dodecanoyl-sn-glycerol 3-phosphate  (cytosol)

114. 1-tetradecanoyl-sn-glycerol 3-phosphate O-acyltransferase (n-C12:0), EC 2.3.1.51
   Dodecanoyl-ACP + 1-dodecanoyl-sn-glycerol 3-phosphate -> ACP + 1,2-didodecanoyl-sn-glycerol 3-phosphate  (cytosol)

115. Lysophospholipase L1 (2-acylglycerophosphotidate, n-C12:0) (periplasm), EC 3.1.1.5
   H2O + 1-dodecanoyl-sn-glycerol 3-phosphate -> H+ + Glycerol-3-phosphate + ddca  (cytosol)

116. glycerol-3-phosphate acyltransferase (C14:0), EC 2.3.1.15
   Glycerol-3-phosphate + Myristoyl-ACP -> ACP + 1-tetradecanoyl-sn-glycerol 3-phosphate  (cytosol)

117. Lysophospholipase L1 (2-acylglycerophosphotidate, n-C14:0) (periplasm), EC 3.1.1.5
   H2O + 1-tetradecanoyl-sn-glycerol 3-phosphate -> H+ + Glycerol-3-phosphate + Myristic acid  (cytosol)

118. glycerol-3-phosphate acyltransferase (C16:0), EC 2.3.1.15
   Glycerol-3-phosphate + Palmitoyl-ACP -> ACP + 1-hexadecanoyl-sn-glycerol 3-phosphate  (cytosol)

119. 1-hexadecanoyl-sn-glycerol 3-phosphate O-acyltransferase (n-C16:0), EC 2.3.1.51
   Palmitoyl-ACP + 1-hexadecanoyl-sn-glycerol 3-phosphate -> ACP + 1,2-dihexadecanoyl-sn-glycerol 3-phosphate  (cytosol)

120. Lysophospholipase L1 (2-acylglycerophosphotidate, n-C16:0) (periplasm), EC 3.1.1.5
   H2O + 1-hexadecanoyl-sn-glycerol 3-phosphate -> H+ + Glycerol-3-phosphate + Palmitate  (cytosol)

121. glycerol-3-phosphate acyltransferase (C16:1), EC 2.3.1.15
   Glycerol-3-phosphate + Hexadecenoyl-ACP -> ACP + 1-hexadec-9-enoyl-sn-glycerol 3-phosphate  (cytosol)

122. 1-hexadec-7-enoyl-sn-glycerol 3-phosphate O-acyltransferase (n-C16:1), EC 2.3.1.51
   Hexadecenoyl-ACP + 1-hexadec-9-enoyl-sn-glycerol 3-phosphate -> ACP + 1,2-dihexadec-9-enoyl-sn-glycerol 3-phosphate  (cytosol)

123. Lysophospholipase L1 (2-acylglycerophosphotidate, n-C16:1) (periplasm), EC 3.1.1.5
   H2O + 1-hexadec-9-enoyl-sn-glycerol 3-phosphate -> H+ + Glycerol-3-phosphate + hexadecenoate  (cytosol)

124. glycerol-3-phosphate acyltransferase (C18:0), EC 2.3.1.15
   Glycerol-3-phosphate + Octadecanoyl-ACP -> ACP + 1-octadecanoyl-sn-glycerol 3-phosphate  (cytosol)

125. 1-octadecanoyl-sn-glycerol 3-phosphate O-acyltransferase (n-C18:0), EC 2.3.1.51
   Octadecanoyl-ACP + 1-octadecanoyl-sn-glycerol 3-phosphate -> ACP + 1,2-dioctadecanoyl-sn-glycerol 3-phosphate  (cytosol)

126. Lysophospholipase L1 (2-acylglycerophosphotidate, n-C18:0) (periplasm), EC 3.1.1.5
   H2O + 1-octadecanoyl-sn-glycerol 3-phosphate -> H+ + Glycerol-3-phosphate + ocdca  (cytosol)

127. Phosphatidylglycerol synthase (n-C12:0), EC 2.7.8.5
   Glycerol-3-phosphate + CDP-1,2-didodecanoylglycerol <-> CMP + Phosphatidylglycerophosphate didodecanoyl  (cytosol)

128. Phosphatidylglycerol synthase (n-C14:0), EC 2.7.8.5
   Glycerol-3-phosphate + CDP-1,2-ditetradecanoylglycerol <-> CMP + Phosphatidylglycerophosphate ditetradecanoyl  (cytosol)

129. Phosphatidylglycerol synthase (n-C14:1), EC 2.7.8.5
   Glycerol-3-phosphate + CDP-1,2-ditetradec-7-enoylglycerol <-> CMP + Phosphatidylglycerophosphate ditetradec-7-enoyl  (cytosol)

130. Phosphatidylglycerol synthase (n-C16:0), EC 2.7.8.5
   Glycerol-3-phosphate + CDP-1,2-dihexadecanoylglycerol -> CMP + Phosphatidylglycerophosphate dihexadecanoyl  (cytosol)

131. Phosphatidylglycerol synthase (n-C16:1), EC 2.7.8.5
   Glycerol-3-phosphate + CDP-1,2-dihexadec-9-enoylglycerol <-> CMP + Phosphatidylglycerophosphate dihexadec-9-enoyl  (cytosol)

132. Phosphatidylglycerol synthase (n-C18:0), EC 2.7.8.5
   Glycerol-3-phosphate + CDP-1,2-dioctadecanoylglycerol <-> CMP + Phosphatidylglycerophosphate dioctadecanoyl  (cytosol)

133. Phosphatidylglycerol synthase (n-C18:1), EC 2.7.8.5
   Glycerol-3-phosphate + CDP-1,2-dioctadec-11-enoylglycerol <-> CMP + Phosphatidylglycerophosphate dioctadec-11-enoyl  (cytosol)

134. palmitoyl-glycerol-3-phosphate O-acyltransferase, EC 2.3.1.15
   Glycerol-3-phosphate + Palmitoyl-CoA -> CoA + 1-hexadecanoyl-sn-glycerol 3-phosphate  (cytosol)

135. palmitoyl-1-acylglycerol-3-phosphate O-acyltransferase, EC 2.3.1.51
   Palmitoyl-CoA + 1-hexadecanoyl-sn-glycerol 3-phosphate -> CoA + 1,2-dihexadecanoyl-sn-glycerol 3-phosphate  (cytosol)

136. isoheptadecanoyl-glycerol-3-phosphate O-acyltransferase, EC 2.3.1.15
   Glycerol-3-phosphate + fa11coa -> CoA + 1-isoheptadecanoyl-sn-glycerol 3-phosphate  (cytosol)

137. isoheptadecanoyl-1-acylglycerol-3-phosphate O-acyltransferase, EC 2.3.1.51
   fa11coa + 1-isoheptadecanoyl-sn-glycerol 3-phosphate -> CoA + 1,2-diisoheptadecanoyl-sn-glycerol 3-phosphate  (cytosol)